Inorganic Ion Transport and Metabolism in an organism or community that the file does not name
Subsystem of JX_bin_27_pep (JianfengLiu1/Biohydrogen_GEMs_iMeta), a genome-scale metabolic model of an organism or community that the file does not name. It holds 13 reactions and 6 genes.
The model file names no subsystems; reactions are grouped by the subsystem or pathway that their identifiers have in BiGG, VMH, KEGG or MetaCyc, so a group may be only a fragment of its pathway.

1. Calcium / sodium antiporter (1:1)
   Calcium [cytosol] + Sodium [periplasm] <-> Calcium [periplasm] + Sodium [cytosol]

2. Dicitrate Fe(III) binding (spontaneous)
   2 Citrate + Iron (Fe3+) -> Fe(III)dicitrate  (extracellular space)
   Genes: none (spontaneous)

3. Hydrogen sulfide oxidation
   Hydrogen sulfide + 2 O2 -> 2 H+ + Sulfate  (cytosol)
   Genes: none (spontaneous)

4. Magnesium (Mg+2) ABC transporter (ubtake, periplasm), EC 3.6.3.2
   ATP [cytosol] + H2O [cytosol] + Magnesium [periplasm] -> ADP [cytosol] + H+ [cytosol] + Magnesium [cytosol] + Phosphate [cytosol]
   Genes: JX_bin_27_GM001195

5. Ammonia reversible transport (periplasm)
   Ammonium [periplasm] <-> Ammonium [cytosol]
   Genes: none (spontaneous)

6. O2 transport via diffusion (periplasm)
   O2 [periplasm] <-> O2 [cytosol]
   Genes: none (spontaneous)

7. Selenate reductase
   Menaquinol 8 + Selenate -> H2O + Menaquinone 8 + Selenite  (cytosol)
   Genes: JX_bin_27_GM000980

8. Cobalt (Co+2) ABC transporter (periplasm)
   ATP [cytosol] + Co2+ [cytosol] + H2O [cytosol] -> ADP [cytosol] + Co2+ [periplasm] + H+ [cytosol] + Phosphate [cytosol]
   Genes: JX_bin_27_GM000334

9. Cobalt II transport via ABC system periplasm I
   ATP [cytosol] + Co2+ [periplasm] + H2O [cytosol] -> ADP [cytosol] + Co2+ [cytosol] + H+ [cytosol] + Phosphate [cytosol]
   Genes: JX_bin_27_GM000334

10. Potassium transport in via proton symport (periplasm)
   H+ [periplasm] + Potassium [periplasm] -> H+ [cytosol] + Potassium [cytosol]
   Genes: JX_bin_27_GM001432

11. Potassium transport out via proton antiport (periplasm)
   H+ [periplasm] + Potassium [cytosol] -> H+ [cytosol] + Potassium [periplasm]
   Genes: JX_bin_27_GM000633 or JX_bin_27_GM001306

Boundary reactions, extracellular space, both ways: Selenite; Selenate.